Nucleotide sugar metabolism in Escherichia coli 93 0055
Subsystem of AGORA2 Escherichia coli 93 0055, a genome-scale metabolic model of Escherichia coli 93 0055, version 2.01. It holds 6 reactions and 10 genes.

- D-Glucose 1-phosphate + GTP + H+ => GDP-glucose + Diphosphate in the cytosol. GTP:alpha-D-glucose-1-phosphate guanylyltransferase, encoded by BE32_RS20315 or WP_000011613.1.
- CDP-3,6-dideoxy-D-glucose <=> CDP-3,6-dideoxy-D-mannose in the cytosol. CDP-3,6-dideoxy-D-glucose 2-epimerase, encoded by BE32_RS03745.
- ADP + D-Glucose 1-phosphate + H+ <=> ADP alpha-D-glucoside(2-) + phosphate in the cytosol. ADP:glucose-1-phosphate adenylyltransferase, encoded by WP_001090366.1.
- dTTP + D-Glucose 1-phosphate + H+ => dTDP-glucose(2-) + Diphosphate in the cytosol. Glucose-1-Phosphate Thymidylyltransferase (EC 2.7.7.24), encoded by BE32_RS03730 or WP_000676061.1. MetaNetX MNXR69063.
- dTDP-glucose(2-) => dTDP-4-dehydro-6-deoxy-alpha-D-glucose(2-) + H2O in the cytosol. DTDPglucose 4, 6-Dehydratase (EC 4.2.1.46), encoded by BE32_RS03735 or WP_001226597.1. MetaNetX MNXR5009.
- ATP + alpha-D-Ribose 5-phosphate <=> ADP + H+ + D-Ribose 1,5-bisphosphate in the cytosol. ATP:D-ribose-5-phosphate 1-phosphotransferase, encoded by BE32_RS15300 or WP_000068079.1.